Reactions with no subsystem in an organism or community that the file does not name (part 9 of 9)
Subsystem of pairedModel_1A01_Kbase.sbml_3B05_Kbase (ashi198/FBA_analysis), a genome-scale metabolic model of an organism or community that the file does not name. It holds 2232 reactions.

reaction | equation | compartment | EC | gene rule | PMID
N succinyl L glutamate 5 semialdehyde NAD plus oxidoreductase | H2O + NAD + N Succinyl L glutamate 5 semialdehyde -> 2 H plus + NADH + N Succinyl L glutamate | cytosol_0 | - | - | -
Ferredoxin NADP plus oxidoreductase | NADPH + 2 Oxidizedferredoxin -> H plus + NADP + 2 Reducedferredoxin | cytosol_0 | - | - | -
hydroxypyruvate aldose ketose isomerase | Hydroxypyruvate <-> Tartronate semialdehyde | cytosol_0 | - | - | -
Pantoate beta alanine ligase AMP forming | ATP + beta Alanine + Pantoate -> PPi + 2 H plus + AMP + PAN | cytosol_0 | - | - | -
ATP pantothenate 4 phosphotransferase | ATP + PAN -> H plus + ADP + 4 phosphopantothenate | cytosol_0 | - | - | -
D arabinose 5 phosphate aldose ketose isomerase | D Arabinose5 phosphate <-> D Ribulose5 phosphate | cytosol_0 | - | - | -
D erythrose 4 phosphate NAD plus oxidoreductase | H2O + NAD + D Erythrose4 phosphate -> 2 H plus + NADH + 4 Phosphoerythronate | cytosol_0 | - | - | -
D glucose 6 phosphate aldose ketose isomerase | D glucose 6 phosphate <-> D fructose 6 phosphate | cytosol_0 | - | - | -
D mannose 6 phosphate aldose ketose isomerase | D mannose 6 phosphate <-> D fructose 6 phosphate | cytosol_0 | - | - | -
D Glyceraldehyde NAD plus oxidoreductase | H2O + NAD + D Glyceraldehyde -> 2 H plus + NADH + Glycerate | cytosol_0 | - | - | -
ATP R glycerate 2 phosphotransferase | ATP + Glycerate -> H plus + ADP + 2 Phospho D glycerate | cytosol_0 | - | - | -
2 Phospho D glycerate 2 3 phosphomutase | 2 Phospho D glycerate <-> 3 Phosphoglycerate | cytosol_0 | - | - | -
ATP 3 phospho D glycerate 1 phosphotransferase | ATP + 3 Phosphoglycerate <-> ADP + 1 3 Bisphospho D glycerate | cytosol_0 | - | - | -
Chorismate pyruvatemutase | Chorismate -> Prephenate | cytosol_0 | - | - | -
Prephenate NAD plus oxidoreductasedecarboxylating | NAD + Prephenate -> NADH + CO2 + p hydroxyphenylpyruvate | cytosol_0 | - | - | -
chorismate pyruvate lyase 4 hydroxybenzoate forming | Chorismate -> Pyruvate + 4 Hydroxybenzoate | cytosol_0 | - | - | -
solanesyl diphosphate 4 hydroxybenzoate nonaprenyltransferase | 4 Hydroxybenzoate + Solanesyl diphosphate -> PPi + H plus + Nonaprenyl 4 hydroxybenzoate | cytosol_0 | - | - | -
chorismate pyruvate lyase amino accepting anthranilate forming | NH3 + Chorismate -> H plus + H2O + Pyruvate + Anthranilate | cytosol_0 | - | - | -
chorismate hydroxymutase | Chorismate -> Isochorismate | cytosol_0 | - | - | -
Isochorismate pyruvate hydrolase | H2O + Isochorismate -> Pyruvate + 2 3 Dihydroxy 2 3 dihydrobenzoate | cytosol_0 | - | - | -
succinyl CoA L arginine N2 succinyltransferase | L Arginine + Succinyl CoA -> H plus + CoA + N2 Succinyl L arginine | cytosol_0 | - | - | -
Succinyl CoA 2 3 4 5 tetrahydropyridine 2 6 dicarboxylate N succinyltransferase | H2O + Succinyl CoA + tetrahydrodipicolinate -> CoA + N Succinyl L 2 amino 6 oxopimelate | cytosol_0 | - | - | -
acetyl CoA enzyme N6 dihydrolipoyllysine S acetyltransferase | CoA + S Acetyldihydrolipoamide -> Acetyl CoA + Dihydrolipoamide | cytosol_0 | - | - | -
D Fructose 1 6 bisphosphate 1 phosphohydrolase | H2O + D fructose 1 6 bisphosphate -> Phosphate + D fructose 6 phosphate | cytosol_0 | - | - | -
S 3 Hydroxyhexadecanoyl CoA hydro lyase | S 3 Hydroxyhexadecanoyl CoA <-> H2O + 2E Hexadecenoyl CoA | cytosol_0 | - | - | -
ATP 2 dehydro 3 deoxy D gluconate 6 phosphotransferase | ATP + 2 keto 3 deoxygluconate -> H plus + ADP + 2 Keto 3 deoxy 6 phosphogluconate | cytosol_0 | - | - | -
2 dehydro 3 deoxy D gluconate 6 phosphate D glyceraldehyde 3 phosphate lyase | 2 Keto 3 deoxy 6 phosphogluconate -> Pyruvate + Glyceraldehyde3 phosphate | cytosol_0 | - | - | -
NADPH NAD plus oxidoreductase | NAD + NADPH -> NADH + NADP | cytosol_0 | - | - | -
ATP D Gluconate 6 phosphotransferase | ATP + GLCN -> H plus + ADP + 6 Phospho D gluconate | cytosol_0 | - | - | -
6 Phospho D gluconate hydro lyase2 dehydro 3 deoxy 6 phospho D gluconate forming | 6 Phospho D gluconate -> H2O + 2 Keto 3 deoxy 6 phosphogluconate | cytosol_0 | - | - | -
6 Phospho D gluconate hydro lyase2 dehydro 3 deoxy 6 phospho D gluconate forming | 6 Phospho D gluconate -> H2O + 2 Dehydro 3 deoxy D galactonate 6 phosphate | cytosol_0 | - | - | -
S 3 Hydroxybutanoyl CoA hydro lyase | S 3 Hydroxybutyryl CoA -> H2O + Crotonyl CoA | cytosol_0 | - | - | -
S Hydroxyhexanoyl CoA hydro lyase | S Hydroxyhexanoyl CoA <-> H2O + 2E Hexenoyl CoA | cytosol_0 | - | - | -
FACOAL160ISO | ATP + CoA + fa6 -> PPi + AMP + fa6coa | cytosol_0 | - | - | -
ATP 2 deoxy 5 hydroxymethylcytidine 5 diphosphate phosphotransferase | ATP + 2 Deoxy 5 hydroxymethylcytidine 5 diphosphate -> ADP + 2 Deoxy 5 hydroxymethylcytidine 5 triphosphate | cytosol_0 | - | - | -
2 Deoxycytidine 5 monophosphate phosphohydrolase | H2O + dCMP -> Phosphate + Deoxycytidine | cytosol_0 | - | - | -
Succinate semialdehyde NADP plus oxidoreductase | H2O + NADP + 4 Oxobutanoate -> 2 H plus + NADPH + Succinate | cytosol_0 | - | - | -
ATP D xylulose 5 phosphotransferase | ATP + D Lyxulose -> H plus + ADP + D Xylulose5 phosphate | cytosol_0 | - | - | -
3R 3 Hydroxybutanoyl acyl carrier protein hydro lyase | R 3 Hydroxyoctanoyl acyl carrier protein <-> H2O + 2E Octenoyl acp | cytosol_0 | - | - | -
12 methyl 3 hydroxy tetra decanoyl ACP hydro lyase | 12 methyl 3 hydroxy tetra decanoyl ACP <-> H2O + 12 methyl trans tetra dec 2 enoyl ACP | cytosol_0 | - | - | -
P1 P5 bis5 adenosylpentaphosphate nucleotidohydrolase ATP forming | H2O + Bis5 adenosyl pentaphosphate <-> ATP + ADP | cytosol_0 | - | - | -
diphosphate phosphohydrolase | PPi + H2O -> H plus + 2 Phosphate | cytosol_0 | - | - | -
8 methyl 3 hydroxy decanoyl ACP hydro lyase | 8 methyl 3 hydroxy decanoyl ACP <-> H2O + 8 methyl trans dec 2 enoyl ACP | cytosol_0 | - | - | -
diacylglycerol kinase n C14 1 | ATP + 1 2 Diacyl sn glycerol ditetradec 7 enoyl -> ADP + 1 2 ditetradec 7 enoyl sn glycerol 3 phosphate | cytosol_0 | - | - | -
XTP pyrophosphohydrolase | H2O + XTP -> PPi + 2 H plus + XMP | cytosol_0 | - | - | -
Pyridoxamine 5 phosphate oxygen oxidoreductase deaminating | H2O + O2 + Pyridoxamine phosphate -> NH3 + H2O2 + Pyridoxal phosphate | cytosol_0 | - | - | -
5 methyl 3 hydroxy hexanoyl ACP hydro lyase | 5 methyl 3 hydroxy hexanoyl ACP <-> H2O + 5 methyl trans hex 2 enoyl ACP | cytosol_0 | - | - | -
ATP shikimate 3 phosphotransferase | ATP + Shikimate -> H plus + ADP + 3 phosphoshikimate | cytosol_0 | - | - | -
guanosine 3 5 bisdiphosphate 3 diphosphohydrolase | H2O + Guanosine 3 5 bisdiphosphate -> PPi + GDP | cytosol_0 | - | - | -
galactarate hydro lyase 5 dehydro 4 deoxy D glucarate forming | D Mucic acid -> H2O + 5 Dehydro 4 deoxy D glucarate | cytosol_0 | - | - | -
7 methyl 3 hydroxy octanoyl ACP hydro lyase | 7 methyl 3 hydroxy octanoyl ACP <-> H2O + 7 methyl trans oct 2 enoyl ACP | cytosol_0 | - | - | -
1D myo Inositol 1 phosphate phosphohydrolase | H2O + Inositol 1 phosphate -> Phosphate + L Inositol | cytosol_0 | - | - | -
ATP L selenomethione S adenosyltransferase | ATP + H2O + Selenomethionine -> PPi + H plus + Phosphate + Se Adenosylselenomethionine | cytosol_0 | - | - | -
3R 3 Hydroxybutanoyl acyl carrier protein hydro lyase | R 3 Hydroxybutanoyl acyl carrier protein <-> H2O + But 2 enoyl acyl carrier protein | cytosol_0 | - | - | -
3 hydroxyacyl acyl carrier protein dehydratase n C4 0 | R 3 Hydroxyacyl acyl carrier protein <-> H2O + But 2 enoyl acyl carrier protein | cytosol_0 | - | - | -
methionyl aminopeptidase | H2O + gly pro L -> Glycine + L Proline | cytosol_0 | - | - | -
FACOAL150anteiso | ATP + CoA + fa4 -> PPi + AMP + fa4coa | cytosol_0 | - | - | -
N Acetyl D glucosamineanhydrousN Acetylmuramyl tetrapeptide beta 1 4 N acetylglucosaminidase | H2O + N Acetyl D glucosamineanhydrousN Acetylmuramyl tetrapeptide <-> N Acetyl D glucosamine + 1 6 anhydrous N Acetylmuramyl tetrapeptide | cytosol_0 | - | - | -
anhydrous N Acetylmuramyl tetrapeptide amidase | H2O + 1 6 anhydrous N Acetylmuramyl tetrapeptide <-> L alanine D glutamate meso 2 6 diaminoheptanedioate D alanine + 1 6 anhydrous N Acetylmuramate | cytosol_0 | - | - | -
UDP N acetylmuramate L alanyl gamma D glutamyl meso diaminopimelate D alanine ligase | ATP + UDP MurNAc + L alanine D glutamate meso 2 6 diaminoheptanedioate D alanine -> H plus + ADP + Phosphate + UDP N acetylmuramoyl L alanyl D gamma glutamyl meso 2 6 diaminopimelate D alanine | cytosol_0 | - | - | -
N Acetyl D glucosamineanhydrousN Acetylmuramyl tetrapeptide amidase periplasm | H2O + N Acetyl D glucosamineanhydrousN Acetylmuramyl tetrapeptide <-> L alanine D glutamate meso 2 6 diaminoheptanedioate D alanine + N Acetyl D glucosamineanhydrousN Acetylmuramic acid | cytosol_0 | - | - | -
N Acetyl D glucosamineanhydrousN Acetylmuramyl tripeptide amidase periplasm | H2O + N Acetyl D glucosamineanhydrousN Acetylmuramyl tripeptide <-> L alanine D glutamate meso 2 6 diaminoheptanedioate + N Acetyl D glucosamineanhydrousN Acetylmuramic acid | cytosol_0 | - | - | -
anhydrous N Acetylmuramyl tripeptide amidase | H2O + 1 6 anhydrous N Acetylmuramyl tripeptide <-> 1 6 anhydrous N Acetylmuramate + L alanine D glutamate meso 2 6 diaminoheptanedioate | cytosol_0 | - | - | -
1 6 anhydrous N Acetylmuramate kinase | ATP + H2O + 1 6 anhydrous N Acetylmuramate -> ADP + MurNAc 6 phosphate | cytosol_0 | - | - | -
GTP 7 8 8 9 dihydrolase diphosphate forming | 3 H2O + GTP -> PPi + 3 H plus + Formate + 2 5 Diamino 6 5 phosphoribosylamino 4 pyrimidineone | cytosol_0 | - | - | -
lactate oxidation | Ubiquinone 8 + L Lactate -> Pyruvate + Ubiquinol 8 | cytosol_0 | - | - | -
sarcosine oxygen oxidoreductase demethylating | H2O + O2 + Sarcosine -> Glycine + H2O2 + Formaldehyde | cytosol_0 | - | - | -
O4 succinyl L homoserine hydrogen sulfide S 3 amino 3 carboxypropyltransferase | H2S + O Succinyl L homoserine -> Homocysteine + Succinate | cytosol_0 | - | - | -
3R 3 Hydroxypalmitoyl acyl carrier protein hydro lyase | HMA <-> H2O + 2E Tetradecenoyl acp | cytosol_0 | - | - | -
ATP 5 dehydro 2 deoxy D gluconate 6 phosphotransferase | ATP + 5 Dehydro 2 deoxy D gluconate -> H plus + ADP + DKHP | cytosol_0 | - | - | -
sn Glycero 3 phosphocholine glycerophosphohydrolase | H2O + Glycerophosphocholine -> H plus + Glycerol 3 phosphate + Choline | cytosol_0 | - | - | -
S Hydroxydecanoyl CoA hydro lyase | S Hydroxydecanoyl CoA <-> H2O + 2E Decenoyl CoA | cytosol_0 | - | - | -
diacylglycerol kinase n C16 0 | ATP + 1 2 Diacyl sn glycerol dihexadecanoyl -> ADP + 1 2 dihexadecanoyl sn glycerol 3 phosphate | cytosol_0 | - | - | -
S 3 Hydroxydodecanoyl CoA hydro lyase | S 3 Hydroxydodecanoyl CoA <-> H2O + 2E Dodecenoyl CoA | cytosol_0 | - | - | -
Undecaprenyl diphospho N acetylmuramoyl N acetylglucosamine | ATP + NH3 + Undecaprenyl diphospho N acetylmuramoyl N acetylglucosamine L alanyl D glutamyl L lysyl D alanyl D alanine -> H plus + ADP + Phosphate + Undecaprenyl diphospho N acetylmuramoyl N acetylglucosamine L alanyl D glutaminyl L lysyl D alanyl D alanine | cytosol_0 | - | - | -
5 aminolevulinate hydro lyase adding 5 aminolevulinate and cyclizing porphobilinogen forming | 2 5 Aminolevulinate -> H plus + 2 H2O + Porphobilinogen | cytosol_0 | - | - | -
porphobilinogen 4 2 carboxyethyl 3 carboxymethylpyrrol 2 ylmethyltransferase hydrolysing | H2O + 4 Porphobilinogen -> 4 NH3 + Hydroxymethylbilane | cytosol_0 | - | - | -
Hydroxymethylbilane hydro lyasecyclizing | Hydroxymethylbilane <-> H2O + UroporphyrinogenIII | cytosol_0 | - | - | -
Acylamide aminohydrolase | H2O + Benzamide -> NH3 + Benzoate | cytosol_0 | - | - | -
11 methyl 3 hydroxy dodecanoyl ACP hydro lyase | 11 methyl 3 hydroxy dodecanoyl ACP <-> H2O + 11 methyl trans dodec 2 enoyl ACP | cytosol_0 | - | - | -
D glucarate hydro lyase | D Glucarate -> H2O + 2 Dehydro 3 deoxy D glucarate | cytosol_0 | - | - | -
6 methyl 3 hydroxy octanoyl ACP hydro lyase | 6 methyl 3 hydroxy octanoyl ACP <-> H2O + 6 methyl trans oct 2 enoyl ACP | cytosol_0 | - | - | -
propanoyl CoA NADP plus 2 oxidoreductase | NADPH + Acrylyl CoA <-> NADP + Propionyl CoA | cytosol_0 | - | - | -
propanoyl CoA phosphate propanoyltransferase | Phosphate + Propionyl CoA <-> CoA + Propionyl phosphate | cytosol_0 | - | - | -
2 Methyl 3 oxopropanoate NAD plus oxidoreductase CoA propanoylating | CoA + NAD + 3 Oxo 2 methylpropanoate <-> NADH + CO2 + Propionyl CoA | cytosol_0 | - | - | -
4 Guanidinobutanamide amidohydrolase | H2O + 4 Guanidinobutanamide -> NH3 + 4 Guanidinobutanoate | cytosol_0 | - | - | -
3 hydroxyacyl acyl carrier protein dehydratase n C12 1 | R 3 hydroxy cis dodec 5 enoyl acyl carrier protein <-> H2O + trans 3 cis 5 dodecenoyl acyl carrier protein | cytosol_0 | - | - | -
ATP GDP phosphotransferase | ATP + GDP <-> ADP + GTP | cytosol_0 | - | - | -
Adenosine 5 monophosphate phosphohydrolase | H2O + AMP -> Phosphate + Adenosine | cytosol_0 | - | - | -
3 hydroxyacyl acyl carrier protein dehydratase n C18 1 | R 3 hydroxy cis vacc 11 enoyl acyl carrier protein <-> H2O + trans 3 cis 11 vacceoyl acyl carrier protein | cytosol_0 | - | - | -
2 Deoxy D glucose 6 phosphate phosphohydrolase | H2O + 2 Deoxy D glucose 6 phosphate -> H plus + Phosphate + 2 Deoxy D glucose | cytosol_0 | - | - | -
superoxide superoxide oxidoreductase | O2 + H2O2 -> 2 H plus + 2 O2 | cytosol_0 | - | - | -
14 methyl 3 hydroxy hexa decanoyl ACP hydro lyase | 14 methyl 3 hydroxy hexa decanoyl ACP <-> H2O + 14 methyl trans hexa dec 2 enoyl ACP | cytosol_0 | - | - | -
GTP 7 8 8 9 dihydrolase | H2O + GTP -> H plus + Formate + 7 8 Dihydroneopterin 3 triphosphate | cytosol_0 | - | - | -
2 Amino 4 hydroxy 6 erythro 1 2 3 trihydroxypropyl dihydropteridine triphosphate phosphohydrolase alkaline optimum | 3 H2O + 7 8 Dihydroneopterin 3 triphosphate -> 3 H plus + 3 Phosphate + Dihydroneopterin | cytosol_0 | - | - | -
2 amino 4 hydroxy 6 D erythro 1 2 3 trihydroxypropyl 7 8 dihydropteridine glycolaldehyde lyase | Dihydroneopterin <-> Glycolaldehyde + 6 hydroxymethyl dihydropterin | cytosol_0 | - | - | -
ATP 2 amino 4 hydroxy 6 hydroxymethyl 7 8 dihydropteridine 6 pyrophosphotransferase | ATP + 6 hydroxymethyl dihydropterin -> 2 Amino 4 hydroxy 6 hydroxymethyl 7 8 dihydropteridinediphosphate + H plus + AMP | cytosol_0 | - | - | -
Choline sulfate sulfohydrolase | H2O + Choline sulfate -> H plus + Sulfate + Choline | cytosol_0 | - | - | -
Sulfate adenyltransferase | ATP + H2O + GTP + Sulfate -> PPi + H plus + Phosphate + GDP + APS | cytosol_0 | - | - | -
ATP adenylylsulfate 3 phosphotransferase | ATP + APS -> H plus + ADP + 3 phosphoadenylylsulfate | cytosol_0 | - | - | -
ATP sulfate adenylyltransferase | ATP + Sulfate -> PPi + APS | cytosol_0 | - | - | -
aldehyde dehydrogenase aminoacetaldehyde NAD | H2O + NAD + Aminoacetaldehyde -> 2 H plus + Glycine + NADH | cytosol_0 | - | - | -
ATP 4 amino 5 hydroxymethyl 2 methylpyrimidine 5 phosphotransferase | ATP + Toxopyrimidine -> H plus + ADP + 4 Amino 5 phosphomethyl 2 methylpyrimidine | cytosol_0 | - | - | -
R04175 | 2 Oxo 6 aminocaproate -> H plus + H2O + delta1 Piperideine 2 carboxylate | cytosol_0 | - | - | -
Cytidine 5 monophosphate phosphohydrolase | CMP + H2O -> Phosphate + Cytidine | cytosol_0 | - | - | -
RXN0 6979c | H2O + Ala Leu -> L Alanine + L Leucine | cytosol_0 | - | - | -
ATP L homoserine O phosphotransferase | ATP + L Homoserine -> H plus + ADP + O Phospho L homoserine | cytosol_0 | - | - | -
O phospho L homoserine phosphate lyase adding waterL threonine forming | H2O + O Phospho L homoserine -> Phosphate + L Threonine | cytosol_0 | - | - | -
R04336 | L 2 Amino 6 oxopimelate -> H plus + H2O + tetrahydrodipicolinate | cytosol_0 | - | - | -
1D myo Inositol 3 phosphate phosphohydrolase | H2O + Inositol 3 phosphate -> Phosphate + L Inositol | cytosol_0 | - | - | -
15 methyl 3 hydroxy hexa decanoyl ACP hydro lyase | 15 methyl 3 hydroxy hexa decanoyl ACP <-> H2O + 15 methyl trans hexa dec 2 enoyl ACP | cytosol_0 | - | - | -
FACOAL170anteiso | ATP + CoA + fa12 -> PPi + AMP + fa12coa | cytosol_0 | - | - | -
P1 P4 bis5 adenosyl tetraphosphate nucleotidebisphosphohydrolase | H2O + AppppA -> 2 ADP | cytosol_0 | - | - | -
D Glucarate hydro lyase | D Glucarate -> H2O + 5 Dehydro 4 deoxy D glucarate | cytosol_0 | - | - | -
3 hydroxyacyl acyl carrier protein dehydratase n C16 1 | R 3 hydroxy cis palm 9 eoyl acyl carrier protein <-> H2O + trans 3 cis 9 palmitoleoyl acyl carrier protein | cytosol_0 | - | - | -
polyphosphate kinase | ATP + Phosphate <-> PPi + ADP | cytosol_0 | - | - | -
hydrogen peroxide hydrogen peroxide oxidoreductase | 2 H2O + O2 -> 2 H2O2 | cytosol_0 | - | - | -
5 Deoxy glucuranate isomerase | 5 Deoxy glucuronic acid <-> DKH | cytosol_0 | - | - | -
ATP 5 dehydro 2 deoxy D gluconate 6 phosphotransferase | ATP + DKH -> H plus + ADP + DKHP | cytosol_0 | - | - | -
Imidazole acetaldehyde NAD plus oxidoreductase | H2O + NAD + Imidazole acetaldehyde -> 2 H plus + NADH + 4 Imidazoleacetate | cytosol_0 | - | - | -
GDP phosphohydrolase | H2O + GDP -> 2 H plus + Phosphate + GMP | cytosol_0 | - | - | -
isohexadecanoyl Diacylglycerol kinase | ATP + 1 2 Diisohexadecanoyl sn glycerol -> ADP + 1 2 diisohexadecanoyl sn glycerol 3 phosphate | cytosol_0 | - | - | -
Lysophospholipase L2 2 acylglycerophosphoglycerol n C14 1 | H2O + 2 Acyl sn glycero 3 phosphoglycerol tetradec 7 enoyl -> H plus + tetradecenoate + Glycerophosphoglycerol | cytosol_0 | - | - | -
2 acyl glycerophospho ethanolamine acyltransferase n C14 1 | ATP + tetradecenoate + 2 Acyl sn glycero 3 phosphoethanolamine tetradec 7 enoyl -> PPi + H plus + AMP + phosphatidylethanolamine ditetradec 7 enoyl | cytosol_0 | - | - | -
diacylglycerol kinase n C18 0 | ATP + 1 2 Diacyl sn glycerol dioctadecanoyl -> ADP + 1 2 dioctadecanoyl sn glycerol 3 phosphate | cytosol_0 | - | - | -
Carbon dioxide ammonia ligase ADP forming carbamate phosphorylating | 2 ATP + H2O + CO2 + NH3 -> 3 H plus + 2 ADP + Phosphate + Carbamoylphosphate | cytosol_0 | - | - | -
Nicotinamide amidohydrolase | H2O + Nicotinamide -> NH3 + Niacin | cytosol_0 | - | - | -
RXN0 382c | ATP + 1 Deoxy D xylulose -> H plus + ADP + 1 deoxy D xylulose5 phosphate | cytosol_0 | - | - | -
ATP IDP phosphotransferase | ATP + IDP <-> ADP + ITP | cytosol_0 | - | - | -
Inosine 5 triphosphate pyrophosphohydrolase | H2O + ITP -> PPi + 2 H plus + IMP | cytosol_0 | - | - | -
Inosine 5 monophosphate phosphohydrolase | IMP + H2O -> Phosphate + Inosine | cytosol_0 | - | - | -
2 3 Dihydroxy 3 methylpentanoate hydro lyase | 2 3 Dihydroxy 3 methylvalerate -> H2O + 3MOP | cytosol_0 | - | - | -
1D myo Inositol 4 phosphate phosphohydrolase | H2O + Inositol 4 phosphate -> Phosphate + L Inositol | cytosol_0 | - | - | -
S 3 Hydroxyisobutyryl CoA hydro lyase | H2O + Methacrylyl CoA <-> S 3 Hydroxyisobutyryl CoA | cytosol_0 | - | - | -
S 3 Hydroxyisobutyryl CoA hydrolase | H2O + S 3 Hydroxyisobutyryl CoA -> H plus + CoA + 3 Hydroxyisobutyrate | cytosol_0 | - | - | -
ADP ribose ribophosphohydrolase | H2O + ADPribose -> 2 H plus + AMP + ribose 5 phosphate | cytosol_0 | - | - | -
2S 3S 3 Hydroxy 2 methylbutanoyl CoA hydro liase | 2 methyl 3 hydroxy butyryl CoA <-> H2O + Tiglyl CoA | cytosol_0 | - | - | -
Branched chain acyl CoA dehydrogenase | FADH2 + Tiglyl CoA -> H plus + FAD + 2 Methylbutyryl CoA | cytosol_0 | - | - | -
13 methyl 3 hydroxy tetra decanoyl ACP hydro lyase | 13 methyl 3 hydroxy tetra decanoyl ACP <-> H2O + 13 methyl trans tetra dec 2 enoyl ACP | cytosol_0 | - | - | -
O phospho L serine phosphohydrolase | H2O + phosphoserine -> Phosphate + L Serine | cytosol_0 | - | - | -
3 hydroxyacyl acyl carrier protein dehydratase n C18 0 | R 3 Hydroxyoctadecanoyl acyl carrierprotein <-> H2O + trans octadec 2 enoyl acyl carrier protein | cytosol_0 | - | - | -
hydrogenobyrinic acid a c diamide cobalt cobalt ligase ADP forming | ATP + H2O + Co2 plus + Hydrogenobyrinate diamide -> 2 H plus + ADP + Phosphate + CobIIyrinate diamide | cytosol_0 | - | - | -
10 methyl 3 hydroxy dodecanoyl ACP hydro lyase | 10 methyl 3 hydroxy dodecanoyl ACP <-> H2O + 10 methyl trans dodec 2 enoyl ACP | cytosol_0 | - | - | -
3R 3 Hydroxybutanoyl acyl carrier protein hydro lyase | D 3 Hydroxyhexanoyl acp <-> H2O + 2E Hexenoyl acp | cytosol_0 | - | - | -
Propionyladenylate CoA propionyltransferase | CoA + Propionyladenylate -> H plus + AMP + Propionyl CoA | cytosol_0 | - | - | -
R06063 | H2O + 5 Hydroxyisourate -> H plus + CO2 + R Allantoin | cytosol_0 | - | - | -
P1 P4 bis5 uridyl tetraphosphate uridylohydrolase | H2O + UppppU -> H plus + UMP + UTP | cytosol_0 | - | - | -
S Hydroxyoctanoyl CoA hydro lyase | S Hydroxyoctanoyl CoA <-> H2O + 2E Octenoyl CoA | cytosol_0 | - | - | -
UDP phosphohydrolase | UDP + H2O -> 2 H plus + Phosphate + UMP | cytosol_0 | - | - | -
ATP GTP 3 diphosphotransferase | ATP + GTP -> 2 H plus + AMP + Guanosine 5 triphosphate 3 diphosphate | cytosol_0 | - | - | -
ATP diphosphate lyase cyclizing 3 5 cyclic AMP forming | ATP -> PPi + H plus + cAMP | cytosol_0 | - | - | -
O Phospho 4 hydroxy L threonine phospho lyase adding water | H2O + 4 Phosphonooxy threonine -> Phosphate + 4 Hydroxy L threonine | cytosol_0 | - | - | -
9 methyl 3 hydroxy decanoyl ACP hydro lyase | 9 methyl 3 hydroxy decanoyl ACP <-> H2O + 9 methyl trans dec 2 enoyl ACP | cytosol_0 | - | - | -
ATP pantothenate 4 phosphotransferase | ATP + N Pantothenoylcysteine -> H plus + ADP + R 4 Phosphopantothenoyl L cysteine | cytosol_0 | - | - | -
Lysophospholipase L2 2 acylglycerophosphoethanolamine n C14 1 | H2O + 2 Acyl sn glycero 3 phosphoethanolamine tetradec 7 enoyl -> H plus + Glycerophosphoethanolamine + tetradecenoate | cytosol_0 | - | - | -
NAD plus phosphohydrolase | H2O + NAD -> 2 H plus + AMP + Nicotinamide ribonucleotide | cytosol_0 | - | - | -
Nicotinamide ribonucleotide phosphohydrolase | H2O + Nicotinamide ribonucleotide -> Phosphate + N Ribosylnicotinamide | cytosol_0 | - | - | -
ATP nicotinamide nucleotide adenylyltransferase | ATP + Nicotinamide ribonucleotide -> PPi + NAD | cytosol_0 | - | - | -
Propanoate CoA ligase ADP forming | ATP + CoA + Propionate -> ADP + Phosphate + Propionyl CoA | cytosol_0 | - | - | -
R04293 | 2 Amino 3 carboxymuconate semialdehyde -> H2O + Quinolinate | cytosol_0 | - | - | -
FACOAL140ISO | ATP + CoA + fa1 -> PPi + AMP + fa1coa | cytosol_0 | - | - | -
3R 3 Hydroxybutanoyl acyl carrier protein hydro lyase | D 3 Hydroxydodecanoyl acp <-> H2O + 2E Dodecenoyl acp | cytosol_0 | - | - | -
ATP cobIalamin Co beta adenosyltransferase | ATP + Cbl -> Triphosphate + Calomide | cytosol_0 | - | - | -
2 Phosphoglycolate phosphohydrolase | H2O + 2 Phosphoglycolate -> Phosphate + Glycolate | cytosol_0 | - | - | -
chitobiose N acetylglucosaminohydrolase | H2O + Chitobiose -> 2 N Acetyl D glucosamine | cytosol_0 | - | - | -
5 6 Dihydrouracil amidohydrolase | H2O + Hydrouracil -> H plus + 3 Ureidopropanoate | cytosol_0 | - | - | -
4a hydroxytetrahydrobiopterin hydro lyase | 4a Hydroxytetrahydrobiopterin <-> H2O + Dihydrobiopterin | cytosol_0 | - | - | -
alpha D Glucose 1 phosphate 1 6 phosphomutase | Glucose 1 phosphate <-> D glucose 6 phosphate | cytosol_0 | - | - | -
D glucose 6 phosphate NADP plus 1 oxidoreductase | NADP + D glucose 6 phosphate -> H plus + NADPH + 6 phospho D glucono 1 5 lactone | cytosol_0 | - | - | -
6 Phospho D glucono 1 5 lactone lactonohydrolase | H2O + 6 phospho D glucono 1 5 lactone -> H plus + 6 Phospho D gluconate | cytosol_0 | - | - | -
4 Aminobutyraldehyde NAD plus oxidoreductase | H2O + NADP + 4 Aminobutanal -> 2 H plus + NADPH + GABA | cytosol_0 | - | - | -
FACOAL170ISO | ATP + CoA + fa11 -> PPi + AMP + fa11coa | cytosol_0 | - | - | -
GTP phosphohydrolase | H2O + GTP -> H plus + Phosphate + GDP | cytosol_0 | - | - | -
4 methyl 3 hydroxy hexanoyl ACP hydro lyase | 4 methyl 3 hydroxy hexanoyl ACP <-> H2O + 4 methyl trans hex 2 enoyl ACP | cytosol_0 | - | - | -
4 aminobutanal NAD plus 1 oxidoreductase | H2O + NAD + 4 Aminobutanal -> 2 H plus + NADH + GABA | cytosol_0 | - | - | -
2 Deoxyadenosine 5 monophosphate phosphohydrolase | H2O + dAMP -> Phosphate + Deoxyadenosine | cytosol_0 | - | - | -
FACOAL150ISO | ATP + CoA + fa3 -> PPi + AMP + fa3coa | cytosol_0 | - | - | -
isobutyryl CoA dehydrogenase | FADH2 + Methacrylyl CoA -> H plus + FAD + Isobutyryl CoA | cytosol_0 | - | - | -
GTP diphosphohydrolase diphosphate forming | H2O + GTP -> PPi + 2 H plus + GMP | cytosol_0 | - | - | -
3R 3 Hydroxypalmitoyl acyl carrier protein hydro lyase | R 3 hydroxypalmitoyl acyl carrierprotein <-> H2O + 2E Hexadecenoyl acp | cytosol_0 | - | - | -
Lysophospholipase L2 2 acylglycerophosphotidate n C14 1 | H2O + 2 tetradec 7 enoyl sn glycerol 3 phosphate -> 2 H plus + Glycerol 3 phosphate + tetradecenoate | cytosol_0 | - | - | -
S 3 Hydroxybutanoyl CoA 3 epimerase | S 3 Hydroxybutyryl CoA <-> R 3 Hydroxybutanoyl CoA | cytosol_0 | - | - | -
murein D D endopeptidase murein4px4px4p periplasm | H2O + three disacharide linked murein units tetrapeptide crosslinked tetrapeptide A2pm D ala tetrapeptide corsslinked tetrapeptide A2pm D ala middle of chain <-> three disacharide linked murein units tetrapeptide crosslinked tetrapeptide A2pm D ala one uncrosslinked tetrapaptide middle of chain | cytosol_0 | - | - | -
diacylglycerol kinase n C12 0 | ATP + 1 2 Diacyl sn glycerol didodecanoyl -> ADP + 1 2 didodecanoyl sn glycerol 3 phosphate | cytosol_0 | - | - | -
S 3 Hydroxytetradecanoyl CoA hydro lyase | S 3 Hydroxytetradecanoyl CoA <-> H2O + 2E Tetradecenoyl CoA | cytosol_0 | - | - | -
R05551 | H2O + Acrylamide -> NH3 + Acrylate | cytosol_0 | - | - | -
Gp4G hydrolase | H2O + GppppG <-> 2 GDP | cytosol_0 | - | - | -
ATP diphosphohydrolase diphosphate forming | ATP + H2O -> PPi + 2 H plus + AMP | cytosol_0 | - | - | -
5 hydroxyisourate amidohydrolase | H2O + 5 Hydroxyisourate -> H plus + 5 Hydroxy 2 oxo 4 ureido 2 5 dihydro 1H imidazole 5 carboxylate | cytosol_0 | - | - | -
R06605 | 5 Hydroxy 2 oxo 4 ureido 2 5 dihydro 1H imidazole 5 carboxylate -> CO2 + R Allantoin | cytosol_0 | - | - | -
ATP pantothenate 4 phosphotransferase | ATP + Pantetheine -> H plus + ADP + Phosphopantetheine | cytosol_0 | - | - | -
R06064 | H2O + 5 Hydroxyisourate -> H plus + CO2 + Allantoin | cytosol_0 | - | - | -
ATP dIDP phosphotransferase | ATP + dIDP <-> ADP + dITP | cytosol_0 | - | - | -
2 Deoxyinosine 5 triphosphate pyrophosphohydrolase | H2O + dITP -> PPi + 2 H plus + dIMP | cytosol_0 | - | - | -
4 Nitrophenyl phosphate phosphohydrolase | H2O + 4 Nitrophenyl phosphate -> Phosphate + PNP | cytosol_0 | - | - | -
S dihydroorotate quinone oxidoreductase | Ubiquinone 8 + S Dihydroorotate -> Ubiquinol 8 + Orotate | cytosol_0 | - | - | -
3 hydroxyacyl acyl carrier protein dehydratase n C14 1 | R 3 hydroxy cis myristol 7 eoyl acyl carrier protein <-> H2O + trans 3 cis 7 myristoleoyl acyl carrier protein | cytosol_0 | - | - | -
Acetamide amidohydrolase | H2O + Acetamide -> NH3 + Acetate | cytosol_0 | - | - | -
5 6 Dihydrothymine amidohydrolase | H2O + Dihydrothymine -> H plus + 3 Ureidoisobutyrate | cytosol_0 | - | - | -
GTP 8 9 hydrolase | H2O + GTP -> Formamidopyrimidine nucleoside triphosphate | cytosol_0 | - | - | -
Indole 3 acetamide amidohydrolase | H2O + Indole 3 acetamide -> NH3 + Indoleacetate | cytosol_0 | - | - | -
D mannose 6 phosphate 1 6 phosphomutase | D mannose 6 phosphate <-> D Mannose1 phosphate | cytosol_0 | - | - | -
GTP alpha D mannose 1 phosphate guanylyltransferase | GTP + D Mannose1 phosphate -> PPi + GDP mannose | cytosol_0 | - | - | -
GDP D mannose 1 phosphate guanylyltransferase | GDP + D Mannose1 phosphate -> Phosphate + GDP mannose | cytosol_0 | - | - | -
Cystathionine L homocysteine lyase deaminating | H2O + Cystathionine -> Pyruvate + Homocysteine + NH3 | cytosol_0 | - | - | -
S Lactoylglutathione hydrolase | H2O + R S Lactoylglutathione -> H plus + GSH + D Lactate | cytosol_0 | - | - | -
DLACTDEHYDROGFAD RXNcmetaexpCPD 9956 | Ubiquinone 8 + D Lactate -> Pyruvate + Ubiquinol 8 | cytosol_0 | - | - | -
Propanoate CoA ligase AMP forming | ATP + CoA + Propionate -> PPi + H plus + AMP + Propionyl CoA | cytosol_0 | - | - | -
ferrocytochrome c hydrogen peroxide oxidoreductase | 2 H2O + 2 Cytochrome c3 plus -> 2 H plus + H2O2 + 2 Cytochrome c2 plus | cytosol_0 | - | - | -
diacylglycerol kinase n C14 0 | ATP + 1 2 Diacyl sn glycerol ditetradecanoyl -> ADP + 1 2 ditetradecanoyl sn glycerol 3 phosphate | cytosol_0 | - | - | -
4 phosphonooxythreonine NAD oxidoreductase | NAD + 4 Phosphonooxy threonine -> NADH + CO2 + 3 Amino 2 oxopropyl phosphate | cytosol_0 | - | - | -
diacylglycerol kinase n C16 1 | ATP + 1 2 Diacyl sn glycerol dihexadec 9 enoyl -> ADP + 1 2 dihexadec 9 enoyl sn glycerol 3 phosphate | cytosol_0 | - | - | -
adenylyltransferase and sulfurtransferase MOCS3 | PPi + Carboxyadenylated MPT synthases -> ATP + MPT Synthases | cytosol_0 | - | - | -
RXN 8243c | H2O2 + 2 Oxo 6 aminocaproate -> H2O + CO2 + 5 Aminopentanoate | cytosol_0 | - | - | -
enterobactin FeIII binding spontaneous | fe3 + Enterobactin -> Fe enterochlin | extracellular space | - | - | -
ADP D glycero D manno heptose 6 epimerase | ADP D glycero D manno heptose -> ADP L glycero D manno heptose | cytosol_0 | - | - | -
D glycero beta D manno heptose 7 phosphate aldose ketose isomerase | Sedoheptulose7 phosphate -> D Glycero D manno heptose7 phosphate | cytosol_0 | - | - | -
ATP D glycero beta D manno heptose 7 phosphate 1 phosphotransferase | ATP + D Glycero D manno heptose7 phosphate -> H plus + ADP + D Glycero D manno heptose1 7 bisphosphate | cytosol_0 | - | - | -
D glycero beta D manno heptose 1 7 bisphosphate 7 phosphohydrolase | H2O + D Glycero D manno heptose1 7 bisphosphate -> Phosphate + D Glycero D manno heptose1 phosphate | cytosol_0 | - | - | -
ATP D glycero beta D manno heptose 1 phosphate adenylyltransferase | ATP + D Glycero D manno heptose1 phosphate -> PPi + ADP D glycero D manno heptose | cytosol_0 | - | - | -
ATP thiamine phosphotransferase | ATP + Thiamin -> H plus + ADP + Thiamine phosphate | cytosol_0 | - | - | -
S malate NAD plus oxidoreductase decarboxylating | NAD + L Malate -> Pyruvate + CO2 + NADH | cytosol_0 | - | - | -
S Malate NADP plus oxidoreductaseoxaloacetate decarboxylating | NADP + L Malate -> Pyruvate + CO2 + NADPH | cytosol_0 | - | - | -
2 Amino 4 hydroxy 6 erythro 1 2 3 trihydroxypropyl dihydropteridine triphosphate hydrolase | 2 5 Diamino 6 5 triphosphoryl 3 4 trihydroxy 2 oxopentyl amino 4 oxopyrimidine -> H2O + 7 8 Dihydroneopterin 3 triphosphate | cytosol_0 | - | - | -
lactate oxidation | Ubiquinone 8 + L Lactate -> Pyruvate + Ubiquinol 8 | cytosol_0 | - | - | -
2 5 Diaminopyrimidine nucleoside triphosphate mutase | 2 5 Diaminopyrimidine nucleoside triphosphate <-> 2 5 Diamino 6 5 triphosphoryl 3 4 trihydroxy 2 oxopentyl amino 4 oxopyrimidine | cytosol_0 | - | - | -
2 acyl glycerophospho glycerol acyltransferase n C16 0 | ATP + Palmitate + 2 Acyl sn glycero 3 phosphoglycerol hexadecanoyl -> PPi + H plus + AMP + Phosphatidylglycerol dihexadecanoyl | cytosol_0 | - | - | -
ATP N acetyl L glutamate 5 phosphotransferase | ATP + N Acetyl L glutamate <-> ADP + n acetylglutamyl phosphate | cytosol_0 | - | - | -
5 Formyltetrahydrofolate cyclo ligase ADP forming | ATP + 5 Formyltetrahydrofolate -> ADP + Phosphate + 5 10 Methenyltetrahydrofolate | cytosol_0 | - | - | -
2 acyl glycerophospho ethanolamine acyltransferase n C16 0 | ATP + 2 Acyl sn glycero 3 phosphoethanolamine n C16 0 + Palmitate -> PPi + H plus + AMP + phosphatidylethanolamine dihexadecanoyl | cytosol_0 | - | - | -
L histidinal NAD plus oxidoreductase | H2O + NAD + L Histidinal -> 2 H plus + NADH + L Histidine | cytosol_0 | - | - | -
Palmitate CoA ligase AMP forming | ATP + CoA + Palmitate -> PPi + H plus + AMP + Palmitoyl CoA | cytosol_0 | - | - | -
R04594 | H2O + alpha Ribazole 5 phosphate -> Phosphate + alpha Ribazole | cytosol_0 | - | - | -
UDP N acetylmuramoyl L alanyl D glutamyl L lysine alanyl D alanine | ATP + Ala + UDP N acetylmuramoyl L alanyl gamma D glutamyl L lysine -> H plus + ADP + Phosphate + UDPMurAcoyl L Ala D gamma Glu L Lys D Ala D Ala | cytosol_0 | - | - | -
D erythro 1 Imidazol 4 ylglycerol 3 phosphate hydro lyase | D erythro imidazol glycerol phosphate -> H2O + imidazole acetol phosphate | cytosol_0 | - | - | -
acyl coenzyme A ligase | ATP + CoA + Myristic acid -> PPi + H plus + AMP + Myristoyl CoA | cytosol_0 | - | - | -
R04989 | NADPH + O2 + 2 Octaprenyl 6 methoxyphenol -> H plus + H2O + NADP + 2 Octaprenyl 6 methoxy 1 4 benzoquinone | cytosol_0 | - | - | -
3 deoxy D manno octulosonic acid transferase III LPS core biosynthesis | CMP KDO + phospho heptosyl phospho heptosyl heptosyl kdo2 lipidA -> H plus + CMP + kdo phospho heptosyl phospho heptosyl heptosyl kdo2 lipidA | cytosol_0 | - | - | -
LPS heptose kinase II LPS core synthesis | ATP + heptosyl phospho heptosyl heptosyl kdo2 lipidA -> H plus + ADP + phospho heptosyl phospho heptosyl heptosyl kdo2 lipidA | cytosol_0 | - | - | -
heptosyltransferase III LPS core synthesis | ADP L glycero D manno heptose + phospho heptosyl heptosyl kdo2 lipidA -> ADP + heptosyl phospho heptosyl heptosyl kdo2 lipidA | cytosol_0 | - | - | -
Acetaldehyde NAD plus oxidoreductase | H2O + NAD + Acetaldehyde -> 2 H plus + NADH + Acetate | cytosol_0 | - | - | -
S Malate NADP plus oxidoreductaseoxaloacetate decarboxylating | L Malate + NADP -> Pyruvate + CO2 + NADPH | cytosol_0 | - | - | -
ethanolamine ammonia lyase acetaldehyde forming | Aminoethanol -> NH3 + Acetaldehyde | cytosol_0 | - | - | -
Acetaldehyde NADP plus oxidoreductase | H2O + NADP + Acetaldehyde -> 2 H plus + NADPH + Acetate | cytosol_0 | - | - | -
2 Amino 4 hydroxy 6 erythro 1 2 3 trihydroxypropyl dihydropteridine triphosphate hydrolase | 2 5 Diamino 6 5 triphosphoryl 3 4 trihydroxy 2 oxopentyl amino 4 oxopyrimidine -> H2O + 7 8 Dihydroneopterin 3 triphosphate | cytosol_0 | - | - | -
S Malate oxygen oxidoreductase | L Malate + O2 -> Oxaloacetate + H2O2 | cytosol_0 | - | - | -
2 Deoxyguanosine 5 monophosphate phosphohydrolase | H2O + dGMP -> Phosphate + Deoxyguanosine | cytosol_0 | - | - | -
2 5 Diaminopyrimidine nucleoside triphosphate mutase | 2 5 Diaminopyrimidine nucleoside triphosphate <-> 2 5 Diamino 6 5 triphosphoryl 3 4 trihydroxy 2 oxopentyl amino 4 oxopyrimidine | cytosol_0 | - | - | -
FAD dependent malate dehydrogenase | L Malate + Ubiquinone 8 -> Oxaloacetate + Ubiquinol 8 | cytosol_0 | - | - | -
2 acyl glycerophospho glycerol acyltransferase n C16 0 | ATP + Palmitate + 2 Acyl sn glycero 3 phosphoglycerol hexadecanoyl -> PPi + H plus + AMP + Phosphatidylglycerol dihexadecanoyl | cytosol_0 | - | - | -
5 Formyltetrahydrofolate cyclo ligase ADP forming | ATP + 5 Formyltetrahydrofolate -> ADP + Phosphate + 5 10 Methenyltetrahydrofolate | cytosol_0 | - | - | -
2 acyl glycerophospho ethanolamine acyltransferase n C16 0 | ATP + 2 Acyl sn glycero 3 phosphoethanolamine n C16 0 + Palmitate -> PPi + H plus + AMP + phosphatidylethanolamine dihexadecanoyl | cytosol_0 | - | - | -
L histidinal NAD plus oxidoreductase | H2O + NAD + L Histidinal -> 2 H plus + NADH + L Histidine | cytosol_0 | - | - | -
ATP D fructose 6 phosphotransferase | ATP + D Fructose -> H plus + ADP + D fructose 6 phosphate | cytosol_0 | - | - | -
Palmitate CoA ligase AMP forming | ATP + CoA + Palmitate -> PPi + H plus + AMP + Palmitoyl CoA | cytosol_0 | - | - | -
Acetoacetate CoA ligase AMP forming | ATP + CoA + Acetoacetate -> PPi + H plus + AMP + Acetoacetyl CoA | cytosol_0 | - | - | -
R04594 | H2O + alpha Ribazole 5 phosphate -> Phosphate + alpha Ribazole | cytosol_0 | - | - | -
10 Formyltetrahydrofolate amidohydrolase | H2O + 10 Formyltetrahydrofolate -> H plus + Formate + Tetrahydrofolate | cytosol_0 | - | - | -
UDP N acetylmuramoyl L alanyl D glutamyl L lysine alanyl D alanine | ATP + Ala + UDP N acetylmuramoyl L alanyl gamma D glutamyl L lysine -> H plus + ADP + Phosphate + UDPMurAcoyl L Ala D gamma Glu L Lys D Ala D Ala | cytosol_0 | - | - | -
2 4 63 5 Pentahydroxycyclohexanone hydro lyase | 2 Inosose -> H2O + DKDI | cytosol_0 | - | - | -
D erythro 1 Imidazol 4 ylglycerol 3 phosphate hydro lyase | D erythro imidazol glycerol phosphate -> H2O + imidazole acetol phosphate | cytosol_0 | - | - | -
2 Deoxyuridine 5 monophosphate phosphohydrolase | H2O + dUMP -> Phosphate + Deoxyuridine | cytosol_0 | - | - | -
Pyridoxine 5 phosphate oxygen oxidoreductase | Pyridoxine phosphate + O2 -> H2O2 + Pyridoxal phosphate | cytosol_0 | - | - | -
acyl coenzyme A ligase | ATP + CoA + Myristic acid -> PPi + H plus + AMP + Myristoyl CoA | cytosol_0 | - | - | -
R04989 | NADPH + O2 + 2 Octaprenyl 6 methoxyphenol -> H plus + H2O + NADP + 2 Octaprenyl 6 methoxy 1 4 benzoquinone | cytosol_0 | - | - | -